SRR9274711.asm1 (Gibbons-Lab/2021_microbiome_course_data), a genome-scale metabolic model of an organism or community that the file does not name: subsystems with one or two reactions
The model file names no subsystems; reactions are grouped by the subsystem or pathway that their identifiers have in BiGG, VMH, KEGG or MetaCyc, so a group may be only a fragment of its pathway.

1 2 Propanediol Catabolism
1. R Propane 1 2 diol dehydratase
   (R)-Propane-1,2-diol -> H2O + Propanal  (cytosol)

Pantothenate and CoA biosynthesis
1. 2-dehydropantoate formaldehyde-lyase (3-methyl-2-oxobutanoate-forming), EC 2.1.2.11, 4.1.2.12
   2-Dehydropantoate <-> 3-Methyl-2-oxobutanoate + Formaldehyde  (cytosol)

Urea cycle and metabolism of amino groups
1. 4-Aminobutyraldehyde:NAD+ oxidoreductase, EC 1.2.1.3
   4-Aminobutanal + H2O + NADP+ <-> 4-Aminobutanoate + 2 H+ + NADPH  (cytosol)
   Genes: k141_17_146

Aromatic Acid Breakdown
1. Aldehyde dehydrogenase  4 hydroxyphenylacetaldehyde  NAD, EC 1.2.1.53
   4-Hydroxyphenylacetaldehyde + H2O + NAD+ <-> 4-Hydroxyphenylacetate + 2 H+ + NADH  (cytosol)
   Genes: k141_17_146

Aminosugars metabolism
1. Phosphoacetylglucosamine mutase, EC 5.4.2.3
   N-Acetyl-D-glucosamine 6-phosphate <-> N-Acetyl-D-glucosamine 1-phosphate  (cytosol)
   Genes: k141_29_15

Riboflavin metabolism
1. Acid phosphatase (FMN), EC 3.1.3.102, 3.1.3.2
   FMN C17H19N4O9P + H2O -> Phosphate + Riboflavin C17H20N4O6  (cytosol)
   Genes: k141_20_58

Selenoamino acid metabolism
1. O3-Acetyl-L-serine acetate-lyase (adding hydrogen sulfide), cytosol, EC 2.5.1.47
   O-Acetyl-L-serine + Selenide -> Acetate + Selenocysteine  (cytosol)
   Genes: k141_17_180
2. Selenocysteine lyase (nadph)
   NADPH + Selenocysteine -> L-Alanine + NADP+ + Selenide  (cytosol)
   Genes: k141_40_66

Alternate Carbon, Butanediol Metabolism
1. Acetoin dehydrogenase
   R Acetoin + CoA + NAD+ -> Acetaldehyde + Acetyl-CoA + H+ + NADH  (cytosol)
   Genes: k141_48_12

Pyruvate Met
1. Acylphosphatase (2), EC 3.6.1.7
   Acetyl phosphate + H2O -> Acetate + H+ + Phosphate  (cytosol)
   Genes: k141_60_158

aminophosphonate metabolism
1. 2 aminoethylphosphonate pyruvate transaminase, EC 2.6.1.37
   2-Aminoethylphosphonate + Pyruvate -> Phosphonoacetaldehyde + L-Alanine + H+  (cytosol)

Coenzymes and prosthetic groups
1. 4 amino 5 hydroxymethyl 2 methylpyrimidine synthetase
   5-amino-1-(5-phospho-D-ribosyl)imidazole + H2O -> 4-Amino-5-hydroxymethyl-2-methylpyrimidine + Glycolaldehyde + 0.5 O2 + Phosphate  (cytosol)
   Genes: k141_8_14

Amino acid metabolism: Cysteine and Methionine metabolism
1. O-aceytlhomoserine thiol lyase
   O Acetyl L homoserine + Hydrogen sulfide -> Acetate + L-Homocysteine + H+  (cytosol)
   Genes: k141_37_32

IMP Biosynthesis
1. Phosphoribosylaminoimidazole carboxylase, EC 4.1.1.21
   5-amino-1-(5-phospho-D-ribosyl)imidazole + CO2 <-> 5-amino-1-(5-phospho-D-ribosyl)imidazole-4-carboxylate + H+  (cytosol)
   Genes: k141_17_151 or k141_17_152 or (k141_17_151 and k141_17_152)

Stickland Reaction
1. Branched-chain-amino-acid transaminase
   (S)-3-Methyl-2-oxopentanoate + L-Glutamate <-> 2-Oxoglutarate + L-Isoleucine  (cytosol)
   Genes: k141_40_83
2. D-alanine transaminase, EC 2.6.1.21
   2-Oxoglutarate + D-Alanine <-> D-Glutamate + Pyruvate  (cytosol)
   Genes: k141_60_10

Glycerolipid metabolism
1. Alcohol dehydrogenase  glycerol  NADP, EC 1.1.1.2, 1.1.1.21, 1.1.1.372, 1.1.1.72
   D-Glyceraldehyde + H+ + NADPH <-> Glycerol + NADP+  (cytosol)
   Genes: k141_17_134 or k141_20_26 or k141_20_52 or k141_39_24 or k141_59_7 or k141_60_160
2. D-Glyceraldehyde dehydrogenase, EC 1.2.1.3
   D-Glyceraldehyde + H2O + NAD+ -> (R)-Glycerate + 2 H+ + NADH  (cytosol)
   Genes: k141_17_146

Tryptophan metabolism
1. Aldehyde dehydrogenase (indole-3-acetaldehyde, NAD), EC 1.2.1.3
   H2O + Indole 3 acetaldehyde + NAD+ -> 2 H+ + Indole 3 acetate + NADH  (cytosol)
   Genes: k141_17_146
2. Tryptophan transaminase, EC 2.6.1.27
   2-Oxoglutarate + L-Tryptophan <-> L-Glutamate + Indolepyruvate  (cytosol)
   Genes: k141_14_80 or k141_17_165 or k141_57_41 or k141_59_29

Ubiquinone Biosynthesis
1. S-adenosylmethione:2-demthylmenaquinone methyltransferase (menaquinone 8)
   2-Demethylmenaquinone 8 + S-Adenosyl-L-methionine + H+ -> S-Adenosyl-L-homocysteine + Menaquinol 8  (cytosol)

Phenylalanine, tyrosine and tryptophan biosynthesis
1. Anthranilate synthase 2, EC 4.1.3.27
   Chorismate + Ammonium -> Anthranilate + H2O + H+ + Pyruvate  (cytosol)
   Genes: k141_14_37 or k141_59_147 or (k141_14_37 and k141_59_147)
2. C4HP
   3-(4-Hydroxyphenyl)pyruvate + H+ <-> 4-Hydroxyphenylacetaldehyde + CO2  (cytosol)

beta-Alanine metabolism
1. B alanine pyruvate aminotransferase, EC 2.6.1.18
   Beta-Alanine + Pyruvate <-> L-Alanine + Malonate semialdehyde  (cytosol)
   Genes: k141_14_75

Cofactor and Prosthetic Group Biosynthesis, Pantothenate and CoA Biosynthesis
1. ATP:pantetheine-4'-phosphate adenylyltransferase, EC 2.7.7.3
   ATP + H+ + Pantetheine 4'-phosphate -> Dephospho-CoA + Diphosphate  (cytosol)
   Genes: k141_25_45

Alternate Carbon and Nitrogen source, Dipeptide Metabolism
1. Beta Alaninamide amidohydrolase
   Beta Alaninamide + H2O -> Beta-Alanine + Ammonium  (cytosol)
   Genes: k141_48_23

Alternate Carbon and Nitrogen source, Amines and Polyamines Metabolism
1. Betaine-aldehyde dehydrogenase, EC 1.2.1.8
   Betaine aldehyde + H2O + NADP+ -> Glycine betaine + 2 H+ + NADPH  (cytosol)

Cell Envelope Biosynthesis, Cellulose Metabolism
1. Beta glucosidase  periplasmic
   Cellobiose + H2O -> 2 D-Glucose  (periplasm)
   Genes: k141_57_26

Other Amino Acid Metabolism
1. Choline dehydrogenase, EC 1.1.1.1
   Choline + NAD+ -> Betaine aldehyde + H+ + NADH  (cytosol)
   Genes: k141_20_52 or k141_39_24

Carbon metabolism
1. MNXR26399
   Carbon monoxide + 2 Oxidized ferredoxin + H2O <-> CO2 + 2 Reduced ferredoxin + 2 H+  (cytosol)

Alternate Carbon and Nitrogen source, D Amino acids Metabolism
1. Methionine racemase
   L-Methionine <-> D-Methionine  (cytosol)
2. D Amino acid dehydrogenase  D met
   FAD + H2O + D-Methionine -> 2-keto-4-methylthiobutyrate + FADH2 + Ammonium  (cytosol)

Alternate Carbon and Nitrogen source, Ectoine Metabolism
1. DABA aminotransferase
   L-2,4-Diaminobutanoate + 2-Oxoglutarate + H+ <-> L-Aspartate 4-semialdehyde + L-Glutamate  (cytosol)
   Genes: k141_14_75

One carbon pool by folate
1. Dihydrofolate reductase (NAD+), EC 1.5.1.3
   7,8-Dihydrofolate + H+ + NADH -> NAD+ + 5,6,7,8-Tetrahydrofolate  (cytosol)
   Genes: k141_20_61
2. Glycine cleavage complex, EC 2.1.2.10
   S Aminomethyldihydrolipoylprotein CH6NS2X + 5,6,7,8-Tetrahydrofolate -> Dihydrolipolprotein H2S2X + 5,10-Methylenetetrahydrofolate + Ammonium  (cytosol)

Pyrimidine catabolism
1. Dihydropyrimidinase (5,6-dihydrouracil), EC 3.5.2.2
   5,6-dihydrouracil + H2O -> N-Carbamoyl-beta-alanine + H+  (cytosol)
2. Dihydrouracil dehydrogenase (NADP), EC 1.3.1.2
   5,6-dihydrouracil + NADP+ <-> H+ + NADPH + Uracil  (cytosol)
   Genes: k141_59_22 or (k141_10_73 and k141_59_22)

Alternate Carbon, Ascorbate and Aldarate Metabolism
1. 2 5 diketo D gluconate reductase
   2,5-diketo-D-gluconate + H+ + NADPH -> 2-Dehydro-D-gluconate + NADP+  (cytosol)
   Genes: k141_20_26
2. Glucoronate dehydrogenase
   D-Glucuronate + H2O + NAD+ <-> D-Glucarate + 2 H+ + NADH  (cytosol)

NAD Metabolism
1. Deamino-NAD+ nucleotidohydrolase, EC 3.6.1.22, 3.6.1.9
   Deamino-NAD+ + H2O -> AMP + 2 H+ + Nicotinate D-ribonucleotide  (cytosol)
   Genes: k141_29_53
2. Nicotinate-mononucleotide adenylyltransferase, EC 6.3.5.1
   ATP + Deamino-NAD+ + L-Glutamine + H2O -> AMP + L-Glutamate + H+ + NAD+ + Diphosphate  (cytosol)
   Genes: k141_37_11

Methionine Salvage
1. Enolase-phosphatase E1, EC 3.1.3.77
   2,3-diketo-5-methylthio-1-phosphopentane + H2O -> 1,2-Dihydroxy-5-(methylthio)pent-1-en-3-one + Phosphate  (cytosol)

Membrane bioenergetics
1. FMN reductase  NADPH dependent
   FMN C17H19N4O9P + H+ + NADPH -> Flavin mononucleotide reduced C17H21N4O9P + NADP+  (cytosol)

Cholesterol metabolism
1. Farnesyltranstransferase, EC 2.5.1.29
   Farnesyl diphosphate + Isopentenyl diphosphate -> Geranylgeranyl diphosphate + Diphosphate  (cytosol)
   Genes: k141_60_15 or k141_8_28
2. Hydroxymethylglutaryl CoA synthase, EC 2.3.3.10
   Acetoacetyl-CoA + Acetyl-CoA + H2O -> CoA + H+ + Hydroxymethylglutaryl CoA  (cytosol)

Energy Production and Conversion
1. Glyceraldehyde-3-phosphate dehydrogenase
   Glyceraldehyde 3-phosphate + NAD+ + Phosphate -> 3-Phospho-D-glyceroyl phosphate + NADH + H+  (cytosol)
   Genes: k141_60_87

Lysine degradation
1. GCDH
   Glutaryl-CoA mitochondria <-> Crotonoyl-CoA + CO2 + H+  (cytosol)
2. OGDE1
   2 Oxoadipate + Lipoamide + H+ -> S-Glutaryldihydrolipoamide + CO2  (cytosol)

Glucan Metabolism
1. Glucan hydrolysis by beta-1,4- and beta-1,3 glucosidase
   Beta-1,3/1,4-glucan (Barley, n=4, Glc beta1->3,4 Glc) + 3 H2O -> 4 D-Glucose  (cytosol)
   Genes: k141_57_15 or k141_57_26
2. Glucan hydrolysis by beta-1,4- and beta-1,3 glucosidase
   Beta-1,3/1,4-glucan (Barley, n=6, Glc beta1->3,4 Glc) + 5 H2O -> 6 D-Glucose  (cytosol)
   Genes: k141_57_15 or k141_57_26

Glutathione metabolism
1. Glutathione peridoxase, EC 1.11.1.9
   2 Reduced glutathione + Hydrogen peroxide -> Oxidized glutathione + 2 H2O  (cytosol)
   Genes: k141_14_68

Phenylacetyl-CoA pathway
1. 3-hydroxyadipyl-CoA dehydrogenase
   (3S)-3-Hydroxyadipyl-CoA -> Hydrogen + 3-Oxoadipyl-CoA  (cytosol)
   Genes: k141_8_70

Sulfite metabolism
1. 3-Mercaptopyruvate:Cyanide Sulfurtransferase
   Mercaptopyruvate + Sulfite -> Pyruvate + Thiosulfate  (cytosol)

Citrate cycle (TCA cycle)
1. Isocitrate dehydrogenase (NAD), EC 1.1.1.286, 1.1.1.41
   Isocitrate + NAD+ <-> 2-Oxoglutarate + CO2 + NADH  (cytosol)
   Genes: k141_29_49

Lipids
1. B-ketoacyl synthetase (n-C14:0), EC 2.3.1.41
   Acetyl-CoA + 17 H+ + 6 Malonyl CoA + 12 NADPH -> 6 CO2 + 7 CoA + 5 H2O + 12 NADP+ + Tetradecanoate (n-C14:0)  (cytosol)
   Genes: k141_10_43

Fatty acid elongation
1. B-ketoacyl synthetase (palmitate, n-C16:0), EC 2.3.1.41, 2.3.1.85
   Acetyl-CoA + 20 H+ + 7 Malonyl CoA + 14 NADPH -> 7 CO2 + 8 CoA + 6 H2O + Hexadecanoate (n-C16:0) + 14 NADP+  (cytosol)
   Genes: k141_10_43

L-alpha-aminoadipic acid (L-AAA) biosynthesis
1. R00457
   2-Oxoglutarate + L-Lysine <-> L 2 Aminoadipate 6 semialdehyde + L-Glutamate  (cytosol)

Laminarine Metabolism
1. Laminaribiase
   H2O + Laminaribiose -> 2 D-Glucose  (cytosol)
   Genes: k141_57_15 or k141_57_26

Alternate Carbon
1. Manose epimerase
   D-Mannose <-> D-Glucose  (cytosol)
   Genes: k141_60_115

Terpenoid backbone biosynthesis
1. MECDPDH4E
   2-C-methyl-D-erythritol 2,4-cyclodiphosphate + Reduced ferredoxin + H+ <-> Oxidized ferredoxin + 1-hydroxy-2-methyl-2-(E)-butenyl 4-diphosphate + H2O  (cytosol)
   Genes: k141_8_31
2. 2C-methyl-D-erythritol 2,4 cyclodiphosphate dehydratase
   2-C-methyl-D-erythritol 2,4-cyclodiphosphate + NADPH -> 1-hydroxy-2-methyl-2-(E)-butenyl 4-diphosphate + H2O + NADP+  (cytosol)
   Genes: k141_8_31

Sulfur metabolism
1. Metanesulfonate reductase  NADPH2, EC 1.8.2.2
   Methanethiol + 3 H2O + 3 NADP+ <-> 4 H+ + Methanesulfonate + 3 NADPH  (cytosol)
2. PAPSSH, EC 3.6.2.2
   2 H+ + Adenosine 3',5'-bisphosphate + Sulfate <-> H2O + 3'-Phosphoadenylyl sulfate  (cytosol)

Channel-type facilitator
1. Nitrite transport, extracellular
   Nitrite [cytosol] <-> Nitrite [extracellular space]
2. Cation Diffusion Facilitator (Cdf) Tcdb:2.A.4.2.3
   Zinc [extracellular space] -> Zinc [cytosol]
   Genes: k141_38_26

Other
1. Ammomnium proton dissociation
   H+ + Ammonia <-> Ammonium  (cytosol)
   Genes: none (spontaneous)

Biomass and maintenance functions
1. Nucleoside-triphosphatase (ATP), EC 3.6.1.15, 3.6.1.3, 3.6.1.5, 3.6.1.8, 3.6.3.1, 3.6.3.10, 3.6.3.11, 3.6.3.12, 3.6.3.14, 3.6.3.15, 3.6.3.16, 3.6.3.17, 3.6.3.18, 3.6.3.19, 3.6.3.2, 3.6.3.20, 3.6.3.21, 3.6.3.22, 3.6.3.23, 3.6.3.24, 3.6.3.25, 3.6.3.26, 3.6.3.27, 3.6.3.28, 3.6.3.29, 3.6.3.3, 3.6.3.30, 3.6.3.31, 3.6.3.32, 3.6.3.33, 3.6.3.34, 3.6.3.35, 3.6.3.36, 3.6.3.37, 3.6.3.38, 3.6.3.39, 3.6.3.4, 3.6.3.40, 3.6.3.41, 3.6.3.42, 3.6.3.43, 3.6.3.44, 3.6.3.46, 3.6.3.47, 3.6.3.48, 3.6.3.49, 3.6.3.5, 3.6.3.50, 3.6.3.51, 3.6.3.52, 3.6.3.53, 3.6.3.54, 3.6.3.6, 3.6.3.7, 3.6.3.8, 3.6.3.9, 3.6.4.1, 3.6.4.10, 3.6.4.11, 3.6.4.12, 3.6.4.13, 3.6.4.2, 3.6.4.3, 3.6.4.4, 3.6.4.5, 3.6.4.6, 3.6.4.7, 3.6.4.8, 3.6.4.9
   ATP + H2O -> ADP + H+ + Phosphate  (cytosol)
   Genes: k141_10_50
2. ATP maintenance requirement, EC 3.6.1.15, 3.6.1.3, 3.6.1.5
   ATP + H2O -> ADP + H+ + Phosphate  (cytosol)

Nitrite metabolism
1. NTRARz
   Nitrate + Reduced thioredoxin -> H2O + Nitrite + Oxidized thioredoxin  (cytosol)
   Genes: k141_14_68

ORN transport
1. Ornithine transport via ABC system, EC 3.6.3.21
   ATP [cytosol] + H2O [cytosol] + Ornithine [extracellular space] -> ADP [cytosol] + H+ [cytosol] + Ornithine [cytosol] + Phosphate [cytosol]
   Genes: k141_8_50

Vitamin B6 metabolism
1. P52O
   2-Oxoglutarate + Pyridoxamine 5'-phosphate -> D-Glutamate + Pyridoxal 5'-phosphate  (cytosol)
2. Pyridoxine:NADP+ 4-oxidoreductase, EC 1.1.1.65
   H+ + NADPH + Pyridoxal -> NADP+ + Pyridoxine  (cytosol)
   Genes: k141_25_43

TCA cycle
1. Pyruvate carboxylase, EC 6.4.1.1
   ATP + Bicarbonate + Pyruvate -> ADP + H+ + Oxaloacetate + Phosphate  (cytosol)
   Genes: k141_31_8
2. Pyruvate dehydrogenase (dihydrolipoamide dehydrogenase) reversible, EC 1.8.1.4
   Dihydrolipoamide + NAD+ -> H+ + Lipoamide + NADH  (cytosol)
   Genes: k141_14_67 or k141_17_97

Aromatic Compounds Degradation, Phenylacetyl CoA Catabolom
1. Phenethylamine pqq  oxidoreductase  deaminating
   H2O + Phenethylamine + Pyrroloquinoline-quinone -> Ammonium + Phenylacetaldehyde + Reduced pyrroloquinoline-quinone  (periplasm)

Pyruvate metabolism/TCA Reactions
1. Phosphoenolpyruvate carboxylase
   Bicarbonate + Phosphoenolpyruvate -> Oxaloacetate + Phosphate  (cytosol)
   Genes: k141_14_51

Phosphonate and phosphate metabolism
1. PHHL2
   Phosphonoacetaldehyde + H2O + H+ + NAD+ -> NADH + Phosphonoacetate  (cytosol)
   Genes: k141_17_146
2. PHHL
   H2O + Phosphonoacetate <-> Acetate + 3 H+ + Phosphate  (cytosol)

Calvin cycle/Pentose phosphate pathway
1. Phosphoketolase (fructose-6-phosphate utilizing)
   D-Fructose 6-phosphate + Phosphate -> Acetyl phosphate + D-Erythrose 4-phosphate + H2O  (cytosol)
   Genes: k141_37_4

Propanoate metabolism
1. Propionyl-CoA carboxylase, EC 6.4.1.3
   ATP + Bicarbonate + Propanoyl-CoA -> ADP + H+ + (S)-Methylmalonyl-CoA + Phosphate  (cytosol)
   Genes: k141_31_7 or (k141_31_7 and k141_31_8)

Inorganic polyphosphates metabolism
1. Polyphosphate utilization  GDP dependent
   47 GDP + Polyphosphate 50 -> 47 GTP + Inorganic triphosphate  (cytosol)
   Genes: k141_49_31
2. Polyphosphate kinase  PolyP synthesis
   47 ATP + Inorganic triphosphate <-> 47 ADP + Polyphosphate 50  (cytosol)
   Genes: k141_49_31

Translation
1. Pseudouridylate synthase
   Alpha-D-Ribose 5-phosphate + Uracil -> H2O + Pseudouridine 5 phosphate  (cytosol)
   Genes: k141_29_2 or k141_8_5

Raffinose Metabolism
1. Raffinose hydrolyzing enzyme, EC 3.2.1.26
   H2O + Raffinose -> D-Fructose + Melibiose  (cytosol)
   Genes: k141_8_24

Alternate Carbon source
1. Raffinose hydrolase, EC 3.2.1.26
   H2O + Raffinose -> D-Fructose + Melibiose  (periplasm)
   Genes: k141_8_24

Oxidoreduction of electron transfer metabolites
1. Succinyl-coA reductase (NADPH), EC 1.2.1.76
   H+ + NADPH + Succinyl-CoA <-> CoA + NADP+ + Succinic semialdehyde  (cytosol)
   Genes: k141_39_24

Thiamin Biosynthesis
1. THZSN
   L-Cysteine + 1-deoxy-D-xylulose + L-Tyrosine -> 4-Hydroxy-benzyl alcohol + 4-Methyl-5-(2-hydroxyethyl)-thiazole + CO2 + H2O + 2 H+ + Ammonium + Pyruvate  (cytosol)
   Genes: k141_17_77

Aminosugar metabolism
1. UDP-N-acetyl-D-glucosamine 2-epimerase (Hydrolysis), EC 3.2.1.183, 5.1.3.14, 5.1.3.7
   H2O + UDP-N-acetyl-D-glucosamine <-> N-Acetyl-D-mannosamine + H+ + UDP  (cytosol)
   Genes: k141_20_15
2. UDP-N-acetylglucosamine 4-epimerase, EC 5.1.3.2, 5.1.3.7
   UDP-N-acetyl-D-glucosamine <-> UDP-N-acetyl-D-galactosamine  (cytosol)
   Genes: k141_22_5

Peptidoglycan Metabolism
1. UDP-N-acetylglucosamine-N-acetylmuramyl-(pentapeptide)pyrophosphoryl-undecaprenol N-acetylglucosamine transferase, EC 2.4.1.227
   Undecaprenyl-diphospho-N-acetylmuramoyl-L-alanyl-gamma-D-glutamyl-L-lysyl-D-alanyl-D-alanine + UDP-N-acetyl-D-glucosamine -> H+ + Undecaprenyl-diphospho-N-acetylmuramoyl-(N-acetylglucosamine)-L-alanyl-gamma-D-glutamyl-L-lysyl-D-alanyl-D-alanine + UDP  (cytosol)
   Genes: k141_60_128

Aromatic Compounds Degradation, Toluene Pathway
1. Toluene monooxygenase  pWW0, EC 1.14.13, 1.14.13.
   H+ + NADH + O2 + Toluene -> Benzyl alcohol + H2O + NAD+  (cytosol)